Amino sugar and nucleotide sugar metabolism in an organism or community that the file does not name
Subsystem of bin30.fa_assembly.RAST.mdl (vicru93/Community-scale-metabolic-modelling-in-AD), a genome-scale metabolic model of an organism or community that the file does not name. It holds 4 reactions and 4 genes.
The model file names no subsystems; reactions are grouped by the subsystem or pathway that their identifiers have in BiGG, VMH, KEGG or MetaCyc, so a group may be only a fragment of its pathway.

1. UDP-N-acetylmuramate:NADP+ oxidoreductase (rxn02285_c0), EC 1.1.1.158, 1.3.1.98
   NADP + UDP-MurNAc <=> NADPH + H+ + UDP-N-acetylglucosamine enolpyruvate  (cytosol)
   Genes: (bin30.fa_assembly.RAST.CDS.144_mRNA and bin30.fa_assembly.RAST.CDS.144) or bin30.fa_assembly.RAST.CDS.144

2. Phosphoenolpyruvate:UDP-N-acetyl-D-glucosamine 1-carboxyvinyl-transferase (rxn00461_c0), EC 2.5.1.7
   UDP-N-acetylglucosamine + Phosphoenolpyruvate => Phosphate + UDP-N-acetylglucosamine enolpyruvate  (cytosol)
   Genes: bin30.fa_assembly.RAST.CDS.116_mRNA and bin30.fa_assembly.RAST.CDS.116

3. N-Acetyl-D-glucosamine-6-phosphate amidohydrolase (rxn01484_c0), EC 3.5.1.25
   Acetate + D-Glucosamine phosphate => H2O + N-Acetyl-D-glucosamine 6-phosphate  (cytosol)

4. N-Acetyl-D-glucosamine 1-phosphate 1,6-phosphomutase (rxn01505_c0), EC 5.4.2.3
   N-Acetyl-D-glucosamine 6-phosphate => N-Acetyl-D-glucosamine1-phosphate  (cytosol)